Cardiolipin Biosynthesis CL(14:0/14:1(9Z)/22:1(13Z)/22:1(13Z)) (SMP0096417, PW097440)

Organism: Drosophila melanogaster
Category: Metabolite Pathway / Metabolic

Summary:
Cardiolipin (CL) is an important component of the inner mitochondrial membrane where it constitutes about 20% of the total lipid composition. It is essential for the optimal function of numerous enzymes that are involved in mitochondrial energy metabolism (Wikipedia). Cardiolipin biosynthesis occurs mainly in the mitochondria, but there also exists an alternative synthesis route for CDP-diacylglycerol that takes place in the endoplasmic reticulum. This second route may supplement this pathway. All membrane-localized enzymes are coloured dark green in the image. First, dihydroxyacetone phosphate (or glycerone phosphate) from glycolysis is used by the cytosolic enzyme glycerol-3-phosphate dehydrogenase [NAD(+)] to synthesize sn-glycerol 3-phosphate. Second, the mitochondrial outer membrane enzyme glycerol-3-phosphate acyltransferase esterifies an acyl-group to the sn-1 position of sn-glycerol 3-phosphate to form 1-acyl-sn-glycerol 3-phosphate (lysophosphatidic acid or LPA). Third, the enzyme 1-acyl-sn-glycerol-3-phosphate acyltransferase converts LPA into phosphatidic acid (PA or 1,2-diacyl-sn-glycerol 3-phosphate) by esterifying an acyl-group to the sn-2 position of the glycerol backbone. PA is then transferred to the inner mitochondrial membrane to continue cardiolipin synthesis. Fourth, magnesium-dependent phosphatidate cytidylyltransferase catalyzes the conversion of PA into CDP-diacylglycerol. Fifth, CDP-diacylglycerol--glycerol-3-phosphate 3-phosphatidyltransferase synthesizes phosphatidylglycerophosphate (PGP). Sixth, phosphatidylglycerophosphatase and protein-tyrosine phosphatase dephosphorylates PGP to form phosphatidylglycerol (PG). Last, cardiolipin synthase catalyzes the synthesis of cardiolipin by transferring a phosphatidyl group from a second CDP-diacylglycerol to PG. It requires a divalent metal cation cofactor.

Reactions and transport:
1. NADH + Dihydroxyacetone phosphate + Hydrogen Ion => NAD + Glycerol 3-phosphate; catalyst: Glycerol-3-phosphate dehydrogenase [NAD(+)], cytoplasmic (Gpdh)
2. Tetradecanoyl-CoA + Glycerol 3-phosphate => Coenzyme A + LPA(14:0/0:0); catalyst: BcDNA.GH07066 (mino)
3. LPA(14:0/0:0) + Myristoleoyl-CoA => Coenzyme A + PA(14:0/14:1(9Z)); catalyst: 1-acyl-sn-glycerol-3-phosphate acyltransferase (Agpat1)
4. Transport: PA(14:0/14:1(9Z)) [Mitochondrial Outer Membrane] => PA(14:0/14:1(9Z)) [Mitochondrial Inner Membrane]
5. PA(14:0/14:1(9Z)) + Cytidine triphosphate => CDP-DG(14:0/14:1(9Z)) + Pyrophosphate; catalyst: Phosphatidate cytidylyltransferase (CdsA-RA); EC 2.7.7.41
6. CDP-DG(14:0/14:1(9Z)) + Glycerol 3-phosphate => Cytidine monophosphate + PGP(14:0/14:1(9Z)); catalyst: CDP-diacylglycerol--glycerol-3-phosphate 3-phosphatidyltransferase (PL D); EC 2.7.8.5
7. Water + PGP(14:0/14:1(9Z)) => PG(14:0/14:1(9Z)) + Phosphate; catalyst: Phosphatidylglycerophosphatase and protein-tyrosine phosphatase 1 (PTPMT1)
8. CDP-DG(22:1(13Z)/22:1(13Z)) + PG(14:0/14:1(9Z)) => Cytidine monophosphate + CL(14:0/14:1(9Z)/22:1(13Z)/22:1(13Z)); catalyst: Probable cardiolipin synthase (CMP-forming) (CLS)

Linked pathways:
Glycolysis via Dihydroxyacetone phosphate

Proteins:
Phosphatidate cytidylyltransferase (CdsA-RA, B6IDT4); BcDNA.GH07066 (mino, Q9Y137); 1-acyl-sn-glycerol-3-phosphate acyltransferase (Agpat1, Q9VYJ4); Glycerol-3-phosphate dehydrogenase [NAD(+)], cytoplasmic (Gpdh, Q9VML0); CDP-diacylglycerol--glycerol-3-phosphate 3-phosphatidyltransferase (PL D, Q9VE36); Phosphatidylglycerophosphatase and protein-tyrosine phosphatase 1 (PTPMT1, Q9VCI6); Probable cardiolipin synthase (CMP-forming) (CLS, Q9VBN4)

Metabolites:
CDP-DG(14:0/14:1(9Z)); CDP-DG(22:1(13Z)/22:1(13Z)); CL(14:0/14:1(9Z)/22:1(13Z)/22:1(13Z)); Coenzyme A; Cytidine monophosphate; Cytidine triphosphate; Dihydroxyacetone phosphate; Glycerol 3-phosphate; Hydrogen Ion; LPA(14:0/0:0); Myristoleoyl-CoA; NAD; NADH; PA(14:0/14:1(9Z)); PG(14:0/14:1(9Z)); PGP(14:0/14:1(9Z)); Phosphate; Pyrophosphate; Tetradecanoyl-CoA; Water

References:
PMID 21676256, PMID 22409430, PMID 21985965, PMID 10731132, PMID 12537568, PMID 12537572